One subsystem of AGORA2 Staphylococcus aureus M0769, a genome-scale metabolic model of Staphylococcus aureus M0769, version 2.01: 4 reactions and 3 genes.

- 5-Aminosalicylic Acid (Mesalamine) [extracellular space] + Acetyl-CoA [cytosol] -> N-Acetyl-5-Aminosalicylic Acid [extracellular space] + Coenzyme A [cytosol]. 5-aminosalicylic acid acetylation, encoded by 1158695.3.2602_49.peg.
- O2 [extracellular space] + R788 (Fostamatinib) [extracellular space] -> Carbon dioxide [extracellular space] + proton [cytosol] + hydrogenphosphate [cytosol] + R406 [extracellular space]. Glycerone Phosphate Phosphohydrolase (Fostamatinib), encoded by 1158695.3.2531.peg.
- Gemcitabine + Water + proton -> 2,2-Difluorodeoxyuridine + Ammonium in the cytosol. Cytidine Deaminase (Gemcitabine), encoded by 1158695.3.1447.peg.
- Acetyl-CoA [cytosol] + Isoniazid [extracellular space] <-> N-Acetylisoniazid [extracellular space] + Coenzyme A [cytosol]. 5-aminosalicylic acid acetylation, encoded by 1158695.3.2602_49.peg.

Subsystem: Drug metabolism